Cardiolipin Biosynthesis CL(11:0/i-14:0/19:0/25:0) (SMP0262040)

Organism: Mus musculus
Category: Metabolite Pathway / Metabolic

Summary:
Cardiolipin (CL) is an important component of the inner mitochondrial membrane where it constitutes about 20% of the total lipid composition. It is essential for the optimal function of numerous enzymes that are involved in mitochondrial energy metabolism (Wikipedia). Cardiolipin biosynthesis occurs mainly in the mitochondria, but there also exists an alternative synthesis route for CDP-diacylglycerol that takes place in the endoplasmic reticulum. This second route may supplement this pathway. All membrane-localized enzymes are coloured dark green in the image. First, dihydroxyacetone phosphate (or glycerone phosphate) from glycolysis is used by the cytosolic enzyme glycerol-3-phosphate dehydrogenase [NAD(+)] to synthesize sn-glycerol 3-phosphate. Second, the mitochondrial outer membrane enzyme glycerol-3-phosphate acyltransferase esterifies an acyl-group to the sn-1 position of sn-glycerol 3-phosphate to form 1-acyl-sn-glycerol 3-phosphate (lysophosphatidic acid or LPA). Third, the enzyme 1-acyl-sn-glycerol-3-phosphate acyltransferase converts LPA into phosphatidic acid (PA or 1,2-diacyl-sn-glycerol 3-phosphate) by esterifying an acyl-group to the sn-2 position of the glycerol backbone. PA is then transferred to the inner mitochondrial membrane to continue cardiolipin synthesis. Fourth, magnesium-dependent phosphatidate cytidylyltransferase catalyzes the conversion of PA into CDP-diacylglycerol. Fifth, CDP-diacylglycerol--glycerol-3-phosphate 3-phosphatidyltransferase synthesizes phosphatidylglycerophosphate (PGP). Sixth, phosphatidylglycerophosphatase and protein-tyrosine phosphatase dephosphorylates PGP to form phosphatidylglycerol (PG). Last, cardiolipin synthase catalyzes the synthesis of cardiolipin by transferring a phosphatidyl group from a second CDP-diacylglycerol to PG. It requires a divalent metal cation cofactor.

References:
PMID 3027100, PMID 3755721, PMID 3015943, PMID 1721057, PMID 16682971, PMID 16141072